One subsystem of Lactobacillus rhamnosus strain 186_LRHA (Tjmoutinho/Lactobacillus), a genome-scale metabolic model of Lacticaseibacillus rhamnosus: 3 reactions and 6 genes.
The model file names no subsystems; reactions are grouped by the subsystem or pathway that their identifiers have in BiGG, VMH, KEGG or MetaCyc, so a group may be only a fragment of its pathway.

- NAD + Glycerol ⇌ NADH + H+ + Glycerone in the cytosol. glycerol:NAD+ 2-oxidoreductase (EC 1.1.1.6), encoded by 47715__SBML_DOTeSBML_DOT__peg_._2266 or 47715__SBML_DOTeSBML_DOT__peg_._2266.
- ATP + Glycerol ⇌ ADP + H+ + Glycerol-3-phosphate in the cytosol. ATP:glycerol 3-phosphotransferase (EC 2.7.1.30), encoded by 47715__SBML_DOTeSBML_DOT__peg_._1303 or 47715__SBML_DOTeSBML_DOT__peg_._527 or 47715__SBML_DOTeSBML_DOT__peg_._638.
- NAD + Glycerol ⇌ NADH + H+ + D-Glyceraldehyde in the cytosol. Glycerol:NAD+ oxidoreductase (EC 1.1.1.-, 1.1.1.1, 1.1.1.21), encoded by 47715__SBML_DOTeSBML_DOT__peg_._1022 or 47715__SBML_DOTeSBML_DOT__peg_._426.

Genes: 47715__SBML_DOTeSBML_DOT__peg_._2266, 47715__SBML_DOTeSBML_DOT__peg_._1303, 47715__SBML_DOTeSBML_DOT__peg_._527, 47715__SBML_DOTeSBML_DOT__peg_._638, 47715__SBML_DOTeSBML_DOT__peg_._1022, 47715__SBML_DOTeSBML_DOT__peg_._426

Subsystem: Glycerolipid metabolism